One subsystem of AGORA2 Staphylococcus aureus subsp aureus 21189, a genome-scale metabolic model of Staphylococcus aureus subsp aureus 21189, version 2.01: 6 reactions and 4 genes.

1. (5-Glutamyl)-peptide:amino-acid 5-glutamyltransferase, EC 2.3.2.2
   L-3-Cyanoalanine + L-glutamate + proton <=> gamma-Glutamyl-beta-cyanoalanine + Water  (cytosol)
   Genes: SA21189_RS05120
   MetaNetX MNXR74185

2. (5-Glutamyl)-peptide:amino-acid 5-glutamyltransferase, EC 2.3.2.2
   L-3-Cyanoalanine + L-glutamate + 2 proton => gamma-Glutamyl-3-aminopropiononitrile + Carbon dioxide + Water  (cytosol)
   Genes: SA21189_RS05120
   MetaNetX MNXR79647

3. Alanyl Aminopeptidase (Cys-Gly), EC 3.4.11.1, 3.4.11.2, 3.4.11.23, 3.4.13.-, 3.4.13.18
   L-cysteinylglycine + Water => L-cysteine + Glycine  (cytosol)
   Genes: SA21189_RS10100 or SA21189_RS13815 or SA21189_RS10995
   Rhea 28786; KEGG R00899; MetaNetX MNXR95828

4. Gamma-Glutamylcysteine Synthetase, EC 6.3.2.2
   ATP + L-cysteine + L-glutamate => ADP + gamma-L-Glutamyl-L-cysteine + proton + hydrogenphosphate  (cytosol)
   Rhea 13288; KEGG R00894; MetaNetX MNXR100074

5. Glutathione Synthetase, EC 6.3.2.3
   ATP + gamma-L-Glutamyl-L-cysteine + Glycine => ADP + Reduced glutathione + proton + hydrogenphosphate  (cytosol)
   Rhea 13560; KEGG R00497; MetaNetX MNXR100450

6. Gamma-glutamyltransferase, EC 2.3.2.2
   L-cysteinylglycine + L-glutamate => Reduced glutathione + Water  (cytosol)
   Genes: SA21189_RS05120
   MetaNetX MNXR31648

Genes: SA21189_RS05120, SA21189_RS10100, SA21189_RS13815, SA21189_RS10995

Subsystem: Glutathione metabolism